One subsystem of Shigella_3 (cgj-tang/MAMBO_MCMC_run), a genome-scale metabolic model of Shigella sonnei Ss046: 11 reactions and 13 genes.
The model file names no subsystems; reactions are grouped by the subsystem or pathway that their identifiers have in BiGG, VMH, KEGG or MetaCyc, so a group may be only a fragment of its pathway.

reaction | equation | compartment | EC | gene rule | PMID
(S)-malate:NAD+ oxidoreductase | NAD + L-Malate <-> NADH + Oxaloacetate + H+ | cytosol_0 | 1.1.1.299, 1.1.1.37 | (fig|300269.12.peg.4008) or (fig|300269.12.peg.4008) | -
acetyl CoA oxaloacetate C acetyltransferase thioester hydrolysing | H2O + Acetyl-CoA + Oxaloacetate -> CoA + H+ + Citrate | cytosol_0 | 2.3.3.1, 2.3.3.16, 2.3.3.3 | (fig|300269.12.peg.770) or (fig|300269.12.peg.99) | -
citrate hydro lyase cis aconitate forming | Citrate <-> H2O + cis-Aconitate | cytosol_0 | 4.2.1.3, 4.2.1.4 | (fig|300269.12.peg.145) or ((fig|300269.12.peg.2251) and ((fig|300269.12.peg.2251) or (fig|300269.12.peg.145))) | -
isocitrate hydro lyase cis aconitate forming | Isocitrate <-> H2O + cis-Aconitate | cytosol_0 | 4.2.1.3 | (fig|300269.12.peg.145) or (((fig|300269.12.peg.145) or (fig|300269.12.peg.2251)) and (fig|300269.12.peg.2251)) | -
Succinate:CoA ligase (ADP-forming) | ATP + CoA + Succinate <-> ADP + Phosphate + Succinyl-CoA | cytosol_0 | 6.2.1.5 | (fig|300269.12.peg.779) and (fig|300269.12.peg.778) | -
succinyl-CoA:enzyme N6-(dihydrolipoyl)lysine S-succinyltransferase | Succinyl-CoA + Dihydrolipoamide <-> CoA + S-Succinyldihydrolipoamide | cytosol_0 | 2.3.1.61 | fig|300269.12.peg.777 | -
3-Carboxy-1-hydroxypropyl-ThPP:lipoamde | Lipoamide + 3-Carboxy-1-hydroxypropyl-ThPP <-> TPP + S-Succinyldihydrolipoamide | cytosol_0 | 1.2.4.2 | fig|300269.12.peg.776 | -
2-Oxoglutarate:Thiamin diphosphate 2-oxidoreductase(decarboxylating | 2-Oxoglutarate + TPP + H+ -> CO2 + 3-Carboxy-1-hydroxypropyl-ThPP | cytosol_0 | 1.2.4.2 | fig|300269.12.peg.776 | -
S malate hydro lyase fumarate forming | L-Malate <-> H2O + Fumarate | cytosol_0 | 4.2.1.2 | (fig|300269.12.peg.1845) or (fig|300269.12.peg.5099) or (fig|300269.12.peg.1846) | -
Isocitrate:NADP+ oxidoreductase (decarboxylating) | NADP + Isocitrate <-> NADPH + H+ + Oxalosuccinate | cytosol_0 | 1.1.1.42 | fig|300269.12.peg.1360 | -
oxalosuccinate carboxy lyase 2 oxoglutarate forming | H+ + Oxalosuccinate -> CO2 + 2-Oxoglutarate | cytosol_0 | 1.1.1.42, 4.1.1.- | fig|300269.12.peg.1360 | -

Subsystem: Citrate cycle (TCA cycle)